One subsystem of Clostridium_sp_M62 (aitorres2/Analysis-of-Metabolic-Interactions-in-a-Synthetic-Consortium-Including-Butyrogenic-Gut-Microbes), a genome-scale metabolic model of an organism or community that the file does not name: 10 reactions and 3 genes.

1. Butanoyl-CoA:oxygen 2-oxidoreductase, EC 1.3.8.1
   Crotonyl-CoA + FADH2 → H+ + FAD + Butyryl-CoA  (cytosol)
   Genes: contig_34_80452_79301
   KEGG R01175; MetaNetX MNXR95302

2. 2-Methylpropanoyl-CoA:oxygen 2,3-oxidoreductase, EC 1.3.8.1
   O2 + 2 Isobutyryl-CoA → 2 H2O + 2 Methacrylyl-CoA  (cytosol)
   Genes: contig_34_80452_79301

3. 3-Hydroxypropionyl-CoA hydro-lyase, EC 4.2.1.116
   3-Hydroxypropanoyl-CoA ⇌ H2O + Acrylyl-CoA  (cytosol)
   Genes: contig_34_82254_81502
   KEGG R03045; MetaNetX MNXR100691

4. rxn02260, EC 3.1.2.4
   H2O + 3-Hydroxypropanoyl-CoA → 2 H+ + CoA + Hydracrylic acid  (cytosol)
   Genes: contig_34_82245_81481
   KEGG R03157; MetaNetX MNXR107991

5. rxn02261, EC 3.1.2.4
   H2O + 3-Hydroxypropanoyl-CoA → 2 H+ + CoA + Hydracrylic acid  (cytosol)
   Genes: contig_34_82245_81481
   KEGG R03158; MetaNetX MNXR94900

6. (S)-2-methylbutanoyl-CoA:oxygen 2,3-oxidoreductase, EC 1.3.8.1
   O2 + 2 2-Methylbutyryl-CoA → 2 H2O + 2 Tiglyl-CoA  (cytosol)
   Genes: contig_34_80452_79301

7. 3-Hydroxy-2-methylpropanoyl-CoA hydrolase, EC 3.1.2.4
   H2O + 3-Hydroxyisobutyryl-CoA → 2 H+ + CoA + 3-Hydroxyisobutyrate  (cytosol)
   Genes: contig_34_82245_81481
   KEGG R03352; MetaNetX MNXR108112

8. Hexanoyl-CoA:(acceptor) 2,3-oxidoreductase, EC 1.3.8.1
   H+ + FAD + Hexanoyl-CoA ⇌ FADH2 + (2E)-Hexenoyl-CoA  (cytosol)
   Genes: contig_34_80452_79301
   KEGG R04751; MetaNetX MNXR109093

9. (S)-3-Hydroxyisobutyryl-CoA hydrolase, EC 3.1.2.4
   H2O + (S)-3-Hydroxyisobutyryl-CoA → H+ + CoA + 3-Hydroxyisobutyrate  (cytosol)
   Genes: contig_34_82245_81481

10. 3-Hydroxy-2-methylpropanoyl-CoA hydrolase, EC 3.1.2.4
   H2O + 3-Hydroxyisobutyryl-CoA → 2 H+ + CoA + (2R)-3-hydroxy-2-methylpropanoate  (cytosol)
   Genes: contig_34_82245_81481

Subsystem: beta-alanine biosynthesis II